Path2Models BMID000000142729: Dioxin degradation
Organism: Mycobacterium canettii CIPT 140070008
3 reactions and 4 genes.
The model assigns no subsystems; reactions are grouped by the KEGG pathway of their KEGG reaction, so a group may be only a fragment of its pathway. Arrows are two-way because the pipeline did not curate directions.

- H2O + 2-Hydroxy-2,4-pentadienoate <-> 4-hydroxy-2-oxopentanoate in the intracellular. R02601 (EC 4.2.1.-, 4.2.1.80), encoded by BN43_90034.
- pyruvate + acetaldehyde <-> 4-hydroxy-2-oxopentanoate in the intracellular. 4-hydroxy-2-oxopentanoate pyruvate-lyase (acetaldehyde-forming) (EC 4.1.3.39), encoded by BN43_70136 or BN43_90032.
- H(+) + NADH(2-) + acetyl-CoA(4-) <-> CoA + acetaldehyde + NAD(+) in the intracellular. acetaldehyde:NAD+ oxidoreductase (CoA-acetylating) (EC 1.2.1.10), encoded by BN43_90033.